Pathway: Biosynthesis of secondary metabolites - Kutzneria albida (part 1 of 3)
KEGG pathway kal01110
Organism: Kutzneria albida (Prokaryotes > Bacteria > Actinomycetota > Kutzneria)
The steps and any description are KEGG's general ones. This genome's genes are matched to them by orthology.
Class: Pathway map

Type II polyketide backbone biosynthesis, acyl-CoA + malonyl-CoA => polyketide (module M00778, complete in this genome)
1. Malonyl-CoA <=> 3,5,7,9,11,13,15-Heptaoxo-hexadecanoyl-[acp]. 8 Malonyl-CoA + Acyl-carrier protein <=> 3,5,7,9,11,13,15-Heptaoxo-hexadecanoyl-[acp] + 8 CO2 + 8 CoA (R09258, EC 2.3.1.-). Catalysed by minimal PKS ketosynthase (KS/KS alpha): KALB_7831; minimal PKS chain-length factor (CLF/KS beta): KALB_7830; minimal PKS acyl carrier protein: KALB_7829.
2. 3,5,7,9,11,13,15-Heptaoxo-hexadecanoyl-[acp] <=> 7,9,12-Octaketide intermediate 1 (R09259). Catalysed by minimal PKS ketosynthase (KS/KS alpha): KALB_7831; minimal PKS chain-length factor (CLF/KS beta): KALB_7830; minimal PKS acyl carrier protein: KALB_7829.
3. 7,9,12-Octaketide intermediate 1 <=> 7,9,12-Octaketide intermediate 2. 7,9,12-Octaketide intermediate 1 + NADPH + H+ <=> 7,9,12-Octaketide intermediate 2 + NADP+ (R09262, EC 1.1.1.-). Catalysed by ketoreductase: KALB_7825.
4. 7,9,12-Octaketide intermediate 2 <=> 7,9,12-Octaketide intermediate 3. 7,9,12-Octaketide intermediate 2 <=> 7,9,12-Octaketide intermediate 3 + 2 H2O (R09265, EC 4.2.1.-). Catalysed by aromatase: KALB_7824.
5. 7,9,12-Octaketide intermediate 3 <=> Octaketide bicyclic intermediate. 7,9,12-Octaketide intermediate 3 <=> Octaketide bicyclic intermediate + H2O (R09305, EC 4.-.-.-). Catalysed by cyclase: KALB_4268.
6. From the substrate of step 1: Malonamoyl-[acyl-carrier protein] + Malonyl-CoA <=> 18-Carbamoyl-3,5,7,9,11,13,15,17-octaoxooctadecanoyl-[acp]. Malonamoyl-[acyl-carrier protein] + 8 Malonyl-CoA <=> 18-Carbamoyl-3,5,7,9,11,13,15,17-octaoxooctadecanoyl-[acp] + 8 CO2 + 8 CoA (R11516, EC 2.3.1.260). Catalysed by minimal PKS ketosynthase (KS/KS alpha): KALB_7831; minimal PKS chain-length factor (CLF/KS beta): KALB_7830; minimal PKS acyl carrier protein: KALB_7829.
7. 18-Carbamoyl-3,5,7,9,11,13,15,17-octaoxooctadecanoyl-[acp] <=> C-9 Reduced nonaketamide. 18-Carbamoyl-3,5,7,9,11,13,15,17-octaoxooctadecanoyl-[acp] + NADPH + H+ <=> C-9 Reduced nonaketamide + NADP+ (R06642, EC 1.1.1.-). Catalysed by ketoreductase: KALB_7825.
8. C-9 Reduced nonaketamide <=> Nonaketamide monocyclic intermediate. Reaction R09187. No gene is listed for this step.
9. Nonaketamide monocyclic intermediate <=> Nonaketamide tricyclic intermediate (R09188). Catalysed by cyclase: KALB_7821.
10. From the substrate of step 6: Malonyl-CoA <=> 3,5,7,9,11,13,15,17,19-Nonaoxo-eicosanoyl-[acp]. 10 Malonyl-CoA + Acyl-carrier protein <=> 3,5,7,9,11,13,15,17,19-Nonaoxo-eicosanoyl-[acp] + 10 CO2 + 10 CoA (R06643, EC 2.3.1.235, 2.3.1.-). Catalysed by minimal PKS ketosynthase (KS/KS alpha): KALB_7831; minimal PKS chain-length factor (CLF/KS beta): KALB_7830; minimal PKS acyl carrier protein: KALB_7829.
11. 3,5,7,9,11,13,15,17,19-Nonaoxo-eicosanoyl-[acp] => 7,9,12-Decaketide intermediate 1. Reaction R09260. No gene is listed for this step.
12. 7,9,12-Decaketide intermediate 1 <=> 7,9,12-Decaketide intermediate 2. 7,9,12-Decaketide intermediate 1 + NADPH + H+ <=> 7,9,12-Decaketide intermediate 2 + NADP+ (R09263, EC 1.1.1.-). Catalysed by ketoreductase: KALB_7825.
13. 7,9,12-Decaketide intermediate 2 <=> 7,9,12-Decaketide intermediate 3. Reaction R09266. No gene is listed for this step.
14. 7,9,12-Decaketide intermediate 3 <=> Deoxynogalonate (R09325). Catalysed by cyclase: KALB_7821.
15. From the product of step 10: 3,5,7,9,11,13,15,17,19-Nonaoxo-eicosanoyl-[acp] <=> 7,12-Decaketide intermediate 1. Reaction R09268. No gene is listed for this step.
16. 7,12-Decaketide intermediate 1 <=> Decaketide tricyclic intermediate (R09350). Catalysed by cyclase: KALB_7821.
17. From the product of step 10: 3,5,7,9,11,13,15,17,19-Nonaoxo-eicosanoyl-[acp] <=> 9,14-Decaketide intermediate 1. Reaction R09269. No gene is listed for this step.

Valine/isoleucine biosynthesis, pyruvate => valine / 2-oxobutanoate => isoleucine (module M00019, complete in this genome)
1. Pyruvate <=> (S)-2-Acetolactate. (S)-2-Acetolactate + CO2 <=> 2 Pyruvate (R00226, EC 2.2.1.6). Catalysed by acetolactate synthase I/II/III large subunit: KALB_2767, KALB_7417; acetolactate synthase I/III small subunit: KALB_7416.
2. (S)-2-Acetolactate <=> 3-Hydroxy-3-methyl-2-oxobutanoic acid (R05071, EC 1.1.1.86). Catalysed by ketol-acid reductoisomerase: KALB_7415.
3. 3-Hydroxy-3-methyl-2-oxobutanoic acid <=> (R)-2,3-Dihydroxy-3-methylbutanoate. (R)-2,3-Dihydroxy-3-methylbutanoate + NADP+ <=> 3-Hydroxy-3-methyl-2-oxobutanoic acid + NADPH + H+ (R04440, EC 1.1.1.86). Catalysed by ketol-acid reductoisomerase: KALB_7415.
  Alternative to steps 2-3: (S)-2-Acetolactate => (R)-2,3-Dihydroxy-3-methylbutanoate. (R)-2,3-Dihydroxy-3-methylbutanoate + NADP+ <=> (S)-2-Acetolactate + NADPH + H+ (R04439, EC 1.1.1.86). Catalysed by ketol-acid reductoisomerase: KALB_7415.
4. (R)-2,3-Dihydroxy-3-methylbutanoate <=> 3-Methyl-2-oxobutanoic acid. (R)-2,3-Dihydroxy-3-methylbutanoate <=> 3-Methyl-2-oxobutanoic acid + H2O (R04441, EC 4.2.1.9). Catalysed by dihydroxy-acid dehydratase: KALB_7419.
5. 3-Methyl-2-oxobutanoic acid <=> L-Valine. L-Valine + 2-Oxoglutarate <=> 3-Methyl-2-oxobutanoic acid + L-Glutamate (R01214, EC 2.6.1.42). Catalysed by branched-chain amino acid aminotransferase: KALB_1950, KALB_4444, KALB_6128.
6. New starting compound: 2-Oxobutanoate <=> (S)-2-Aceto-2-hydroxybutanoate. Pyruvate + 2-Oxobutanoate <=> (S)-2-Aceto-2-hydroxybutanoate + CO2 (R08648, EC 2.2.1.6). Catalysed by acetolactate synthase I/II/III large subunit: KALB_2767, KALB_7417; acetolactate synthase I/III small subunit: KALB_7416.
7. (S)-2-Aceto-2-hydroxybutanoate <=> (R)-3-Hydroxy-3-methyl-2-oxopentanoate (R05069, EC 1.1.1.86). Catalysed by ketol-acid reductoisomerase: KALB_7415.
8. (R)-3-Hydroxy-3-methyl-2-oxopentanoate <=> (R)-2,3-Dihydroxy-3-methylpentanoate. (R)-2,3-Dihydroxy-3-methylpentanoate + NADP+ <=> (R)-3-Hydroxy-3-methyl-2-oxopentanoate + NADPH + H+ (R05068, EC 1.1.1.86). Catalysed by ketol-acid reductoisomerase: KALB_7415.
9. (R)-2,3-Dihydroxy-3-methylpentanoate <=> (S)-3-Methyl-2-oxopentanoic acid. (R)-2,3-Dihydroxy-3-methylpentanoate <=> (S)-3-Methyl-2-oxopentanoic acid + H2O (R05070, EC 4.2.1.9). Catalysed by dihydroxy-acid dehydratase: KALB_7419.
10. (S)-3-Methyl-2-oxopentanoic acid <=> L-Isoleucine. L-Isoleucine + 2-Oxoglutarate <=> (S)-3-Methyl-2-oxopentanoic acid + L-Glutamate (R02199, EC 2.6.1.42). Catalysed by branched-chain amino acid aminotransferase: KALB_1950, KALB_4444, KALB_6128.

Histidine biosynthesis, PRPP => histidine (module M00026, complete in this genome)
1. 5-Phospho-alpha-D-ribose 1-diphosphate <=> 1-(5-Phospho-D-ribosyl)-ATP. 1-(5-Phospho-D-ribosyl)-ATP + Diphosphate <=> ATP + 5-Phospho-alpha-D-ribose 1-diphosphate (R01071, EC 2.4.2.17). Catalysed by ATP phosphoribosyltransferase: KALB_3028.
2. 1-(5-Phospho-D-ribosyl)-ATP <=> Phosphoribosyl-AMP. 1-(5-Phospho-D-ribosyl)-ATP + H2O <=> Phosphoribosyl-AMP + Diphosphate (R04035, EC 3.6.1.31). Catalysed by phosphoribosyl-ATP pyrophosphohydrolase: KALB_3027.
3. Phosphoribosyl-AMP <=> 5-(5-Phospho-D-ribosylaminoformimino)-1-(5-phosphoribosyl)-imidazole-4-carboxamide. Phosphoribosyl-AMP + H2O <=> 5-(5-Phospho-D-ribosylaminoformimino)-1-(5-phosphoribosyl)-imidazole-4-carboxamide (R04037, EC 3.5.4.19). Catalysed by phosphoribosyl-AMP cyclohydrolase: KALB_7046.
4. 5-(5-Phospho-D-ribosylaminoformimino)-1-(5-phosphoribosyl)-imidazole-4-carboxamide <=> N-(5'-Phospho-D-1'-ribulosylformimino)-5-amino-1-(5''-phospho-D-ribosyl)-4-imidazolecarboxamide (R04640, EC 5.3.1.16). Catalysed by phosphoribosyl isomerase A: KALB_7052.
5. N-(5'-Phospho-D-1'-ribulosylformimino)-5-amino-1-(5''-phospho-D-ribosyl)-4-imidazolecarboxamide <=> D-erythro-1-(Imidazol-4-yl)glycerol 3-phosphate. N-(5'-Phospho-D-1'-ribulosylformimino)-5-amino-1-(5''-phospho-D-ribosyl)-4-imidazolecarboxamide + L-Glutamine <=> D-erythro-1-(Imidazol-4-yl)glycerol 3-phosphate + 1-(5'-Phosphoribosyl)-5-amino-4-imidazolecarboxamide + L-Glutamate (R04558, EC 4.3.2.10). Catalysed by imidazole glycerol-phosphate synthase subunit HisF: KALB_7048; imidazole glycerol-phosphate synthase subunit HisH: KALB_7053.
6. D-erythro-1-(Imidazol-4-yl)glycerol 3-phosphate <=> 3-(Imidazol-4-yl)-2-oxopropyl phosphate. D-erythro-1-(Imidazol-4-yl)glycerol 3-phosphate <=> 3-(Imidazol-4-yl)-2-oxopropyl phosphate + H2O (R03457, EC 4.2.1.19). Catalysed by imidazoleglycerol-phosphate dehydratase: KALB_7061.
7. 3-(Imidazol-4-yl)-2-oxopropyl phosphate <=> L-Histidinol phosphate. L-Histidinol phosphate + 2-Oxoglutarate <=> 3-(Imidazol-4-yl)-2-oxopropyl phosphate + L-Glutamate (R03243, EC 2.6.1.9). Catalysed by histidinol-phosphate aminotransferase: KALB_1053, KALB_7062, KALB_7253.
8. L-Histidinol phosphate <=> L-Histidinol. L-Histidinol phosphate + H2O <=> L-Histidinol + Orthophosphate (R03013, EC 3.1.3.15). Catalysed by histidinol-phosphatase: KALB_7950.
9. L-Histidinol <=> L-Histidinal. L-Histidinol + NAD+ <=> L-Histidinal + NADH + H+ (R03012, EC 1.1.1.23). Catalysed by histidinol dehydrogenase: KALB_7063.
10. L-Histidinal <=> L-Histidine. L-Histidinal + H2O + NAD+ <=> L-Histidine + NADH + H+ (R01163, EC 1.1.1.23). Catalysed by histidinol dehydrogenase: KALB_7063.

C5 isoprenoid biosynthesis, non-mevalonate pathway (module M00096, complete in this genome)
1. D-Glyceraldehyde 3-phosphate + Pyruvate <=> 1-Deoxy-D-xylulose 5-phosphate. Pyruvate + D-Glyceraldehyde 3-phosphate <=> 1-Deoxy-D-xylulose 5-phosphate + CO2 (R05636, EC 2.2.1.7). Catalysed by 1-deoxy-D-xylulose-5-phosphate synthase: KALB_4036, KALB_6826.
2. 1-Deoxy-D-xylulose 5-phosphate <=> 2-C-Methyl-D-erythritol 4-phosphate. 2-C-Methyl-D-erythritol 4-phosphate + NADP+ <=> 1-Deoxy-D-xylulose 5-phosphate + NADPH + H+ (R05688, EC 1.1.1.267). Catalysed by 1-deoxy-D-xylulose-5-phosphate reductoisomerase: KALB_7281.
3. 2-C-Methyl-D-erythritol 4-phosphate <=> 4-(Cytidine 5'-diphospho)-2-C-methyl-D-erythritol. 2-C-Methyl-D-erythritol 4-phosphate + CTP <=> 4-(Cytidine 5'-diphospho)-2-C-methyl-D-erythritol + Diphosphate (R05633, EC 2.7.7.60). Catalysed by 2-C-methyl-D-erythritol 4-phosphate cytidylyltransferase: KALB_427.
4. 4-(Cytidine 5'-diphospho)-2-C-methyl-D-erythritol <=> 2-Phospho-4-(cytidine 5'-diphospho)-2-C-methyl-D-erythritol. 4-(Cytidine 5'-diphospho)-2-C-methyl-D-erythritol + ATP <=> 2-Phospho-4-(cytidine 5'-diphospho)-2-C-methyl-D-erythritol + ADP (R05634, EC 2.7.1.148). Catalysed by 4-diphosphocytidyl-2-C-methyl-D-erythritol kinase: KALB_781.
5. 2-Phospho-4-(cytidine 5'-diphospho)-2-C-methyl-D-erythritol <=> 2-C-Methyl-D-erythritol 2,4-cyclodiphosphate. 2-Phospho-4-(cytidine 5'-diphospho)-2-C-methyl-D-erythritol <=> 2-C-Methyl-D-erythritol 2,4-cyclodiphosphate + CMP (R05637, EC 4.6.1.12). Catalysed by 2-C-methyl-D-erythritol 2,4-cyclodiphosphate synthase: KALB_426.
6. 2-C-Methyl-D-erythritol 2,4-cyclodiphosphate <=> 1-Hydroxy-2-methyl-2-butenyl 4-diphosphate. 2-C-Methyl-D-erythritol 2,4-cyclodiphosphate + 2 Reduced ferredoxin <=> 1-Hydroxy-2-methyl-2-butenyl 4-diphosphate + H2O + 2 Oxidized ferredoxin (R08689, EC 1.17.7.1). Catalysed by (E)-4-hydroxy-3-methylbut-2-enyl-diphosphate synthase: KALB_2470, KALB_7279. Alternatively: 1-Hydroxy-2-methyl-2-butenyl 4-diphosphate + H2O + Oxidized flavodoxin <=> 2-C-Methyl-D-erythritol 2,4-cyclodiphosphate + Reduced flavodoxin (R10859, EC 1.17.7.3). Catalysed by (E)-4-hydroxy-3-methylbut-2-enyl-diphosphate synthase: KALB_2470, KALB_7279.
7. 1-Hydroxy-2-methyl-2-butenyl 4-diphosphate <=> Isopentenyl diphosphate. 1-Hydroxy-2-methyl-2-butenyl 4-diphosphate + 2 Reduced ferredoxin + 2 H+ <=> Isopentenyl diphosphate + 2 Oxidized ferredoxin + H2O (R05884, EC 1.17.7.4). Catalysed by 4-hydroxy-3-methylbut-2-en-1-yl diphosphate reductase: KALB_4043, KALB_680, KALB_896.
8. Isopentenyl diphosphate <=> Dimethylallyl diphosphate (R01123, EC 5.3.3.2). Catalysed by isopentenyl-diphosphate Delta-isomerase: KALB_5146.

Siroheme biosynthesis, glutamyl-tRNA => siroheme (module M00846, complete in this genome)
1. L-Glutamyl-tRNA(Glu) <=> (S)-4-Amino-5-oxopentanoate. L-Glutamyl-tRNA(Glu) + NADPH + H+ <=> (S)-4-Amino-5-oxopentanoate + tRNA(Glu) + NADP+ (R04109, EC 1.2.1.70). Catalysed by glutamyl-tRNA reductase: KALB_8349.
2. (S)-4-Amino-5-oxopentanoate <=> 5-Aminolevulinate. 5-Aminolevulinate <=> (S)-4-Amino-5-oxopentanoate (R02272, EC 5.4.3.8). Catalysed by glutamate-1-semialdehyde 2,1-aminomutase: KALB_8330, KALB_8419.
3. 5-Aminolevulinate <=> Porphobilinogen. 2 5-Aminolevulinate <=> Porphobilinogen + 2 H2O (R00036, EC 4.2.1.24). Catalysed by porphobilinogen synthase: KALB_8346.
4. Porphobilinogen <=> Hydroxymethylbilane. 4 Porphobilinogen + H2O <=> Hydroxymethylbilane + 4 Ammonia (R00084, EC 2.5.1.61). Catalysed by hydroxymethylbilane synthase: KALB_8348.
5. Hydroxymethylbilane <=> Uroporphyrinogen III. Hydroxymethylbilane <=> Uroporphyrinogen III + H2O (R03165, EC 4.2.1.75). Catalysed by uroporphyrinogen-III synthase: KALB_1014; uroporphyrinogen III methyltransferase / synthase: KALB_8347.
6. Uroporphyrinogen III <=> Precorrin 2. 2 S-Adenosyl-L-methionine + Uroporphyrinogen III <=> 2 S-Adenosyl-L-homocysteine + Precorrin 2 (R03194, EC 2.1.1.107). Catalysed by uroporphyrin-III C-methyltransferase / precorrin-2 dehydrogenase / sirohydrochlorin ferrochelatase: KALB_7225; uroporphyrin-III C-methyltransferase: KALB_1455; uroporphyrinogen III methyltransferase / synthase: KALB_8347.
7. Precorrin 2 <=> Sirohydrochlorin. Precorrin 2 + NAD+ <=> Sirohydrochlorin + NADH + H+ (R03947, EC 1.3.1.76). Catalysed by uroporphyrin-III C-methyltransferase / precorrin-2 dehydrogenase / sirohydrochlorin ferrochelatase: KALB_7225.
8. Sirohydrochlorin <=> Siroheme. Siroheme + 2 H+ <=> Fe2+ + Sirohydrochlorin (R02864, EC 4.99.1.4). Catalysed by uroporphyrin-III C-methyltransferase / precorrin-2 dehydrogenase / sirohydrochlorin ferrochelatase: KALB_7225.

Glyoxylate cycle (module M00012, complete in this genome)
1. Acetyl-CoA + Oxaloacetate <=> Citrate. Citrate + CoA <=> Acetyl-CoA + H2O + Oxaloacetate (R00351, EC 2.3.3.1, 2.3.3.5). Catalysed by citrate synthase: KALB_2471, KALB_2472, KALB_603, KALB_623, KALB_6333.
2. Citrate <=> cis-Aconitate. Citrate <=> cis-Aconitate + H2O (R01325, EC 4.2.1.3). Catalysed by aconitate hydratase: KALB_2962.
3. cis-Aconitate <=> Isocitrate. Isocitrate <=> cis-Aconitate + H2O (R01900, EC 4.2.1.3). Catalysed by aconitate hydratase: KALB_2962.
4. Isocitrate <=> Glyoxylate. Isocitrate <=> Succinate + Glyoxylate (R00479, EC 4.1.3.1). Catalysed by isocitrate/methylisocitrate lyase: KALB_3799.
5. Acetyl-CoA + Glyoxylate <=> (S)-Malate. (S)-Malate + CoA <=> Acetyl-CoA + H2O + Glyoxylate (R00472, EC 2.3.3.9). Catalysed by malate synthase: KALB_3798, KALB_4496.
6. (S)-Malate <=> Oxaloacetate. (S)-Malate + NAD+ <=> Oxaloacetate + NADH + H+ (R00342, EC 1.1.1.37). Catalysed by malate dehydrogenase: KALB_8067.

Threonine biosynthesis, aspartate => homoserine => threonine (module M00018, complete in this genome)
1. L-Aspartate <=> 4-Phospho-L-aspartate. ATP + L-Aspartate <=> ADP + 4-Phospho-L-aspartate (R00480, EC 2.7.2.4). Catalysed by aspartate kinase: KALB_269, KALB_3667, KALB_438.
2. 4-Phospho-L-aspartate <=> L-Aspartate 4-semialdehyde. L-Aspartate 4-semialdehyde + Orthophosphate + NADP+ <=> 4-Phospho-L-aspartate + NADPH + H+ (R02291, EC 1.2.1.11). Catalysed by aspartate-semialdehyde dehydrogenase: KALB_270.
3. L-Aspartate 4-semialdehyde <=> L-Homoserine. L-Homoserine + NAD+ <=> L-Aspartate 4-semialdehyde + NADH + H+ (R01773, EC 1.1.1.3). Catalysed by homoserine dehydrogenase: KALB_7629. Alternatively: L-Homoserine + NADP+ <=> L-Aspartate 4-semialdehyde + NADPH + H+ (R01775, EC 1.1.1.3). Catalysed by homoserine dehydrogenase: KALB_7629.
4. L-Homoserine <=> O-Phospho-L-homoserine. ATP + L-Homoserine <=> ADP + O-Phospho-L-homoserine (R01771, EC 2.7.1.39). Catalysed by homoserine kinase: KALB_7627.
5. O-Phospho-L-homoserine <=> L-Threonine. O-Phospho-L-homoserine + H2O <=> L-Threonine + Orthophosphate (R01466, EC 4.2.3.1). Catalysed by threonine synthase: KALB_1634, KALB_1867, KALB_7628.

Lycopene biosynthesis, geranylgeranyl-PP => lycopene (module M00097, complete in this genome)
1. Geranylgeranyl diphosphate <=> Prephytoene diphosphate. 2 Geranylgeranyl diphosphate <=> Diphosphate + Prephytoene diphosphate (R02065, EC 2.5.1.32). Catalysed by 15-cis-phytoene synthase: KALB_2031, KALB_4047.
2. Prephytoene diphosphate <=> 15-cis-Phytoene. Prephytoene diphosphate <=> Diphosphate + 15-cis-Phytoene (R04218, EC 2.5.1.32). Catalysed by 15-cis-phytoene synthase: KALB_2031, KALB_4047.
3. 15-cis-Phytoene <=> 15,9'-dicis-Phytofluene. Reaction R09653. No gene is listed for this step.
4. 15,9'-dicis-Phytofluene <=> 9,15,9'-tricis-zeta-Carotene. Reaction R09654. No gene is listed for this step.
5. 9,15,9'-tricis-zeta-Carotene <=> 9,9'-dicis-zeta-Carotene. Reaction R09655. No gene is listed for this step.
6. 9,9'-dicis-zeta-Carotene <=> 7,9,9'-tricis-Neurosporene. Reaction R09656. No gene is listed for this step.
7. 7,9,9'-tricis-Neurosporene <=> 7,9,7',9'-tetracis-Lycopene. Reaction R09658. No gene is listed for this step.
8. 7,9,7',9'-tetracis-Lycopene <=> Lycopene. Reaction R07512. No gene is listed for this step.
9. From the product of step 2: 15-cis-Phytoene <=> all-trans-Phytofluene. 15-cis-Phytoene + Acceptor <=> all-trans-Phytofluene + Reduced acceptor (R09692, EC 1.3.99.28, 1.3.99.29, 1.3.99.31). Catalysed by phytoene desaturase: KALB_6732.
10. all-trans-Phytofluene <=> all-trans-zeta-Carotene. all-trans-Phytofluene + Acceptor <=> all-trans-zeta-Carotene + Reduced acceptor (R04787, EC 1.3.99.28, 1.3.99.29, 1.3.99.31). Catalysed by phytoene desaturase: KALB_6732.
11. all-trans-zeta-Carotene <=> all-trans-Neurosporene. all-trans-zeta-Carotene + Reduced acceptor + Oxygen <=> all-trans-Neurosporene + 2 H2O + Acceptor (R04798, EC 1.3.99.26, 1.3.99.28, 1.3.99.31). Catalysed by phytoene desaturase: KALB_6732.
12. all-trans-Neurosporene <=> Lycopene. all-trans-Neurosporene + Reduced acceptor + Oxygen <=> Lycopene + Acceptor + 2 H2O (R04800, EC 1.3.99.26, 1.3.99.31). Catalysed by phytoene desaturase: KALB_6732.

Ornithine-ammonia cycle (module M00978, complete in this genome)
1. Ammonia <=> L-Glutamine. ATP + L-Glutamate + Ammonia <=> ADP + Orthophosphate + L-Glutamine (R00253, EC 6.3.1.2). Catalysed by glutamine synthetase: KALB_1080, KALB_1090, KALB_1415, KALB_1556, KALB_2087.
2. L-Glutamine <=> Carbamoyl phosphate. 2 ATP + L-Glutamine + HCO3- + H2O <=> 2 ADP + Orthophosphate + L-Glutamate + Carbamoyl phosphate (R00575, EC 6.3.5.5). Catalysed by carbamoyl-phosphate synthase large subunit: KALB_2757; carbamoyl-phosphate synthase small subunit: KALB_2754.
3. Carbamoyl phosphate <=> L-Citrulline. Carbamoyl phosphate + L-Ornithine <=> Orthophosphate + L-Citrulline (R01398, EC 2.1.3.3). Catalysed by ornithine carbamoyltransferase: KALB_6158, KALB_6451.
4. L-Citrulline <=> N-(L-Arginino)succinate. ATP + L-Citrulline + L-Aspartate <=> AMP + Diphosphate + N-(L-Arginino)succinate (R01954, EC 6.3.4.5). Catalysed by argininosuccinate synthase: KALB_3213, KALB_6449.
5. N-(L-Arginino)succinate <=> L-Arginine. N-(L-Arginino)succinate <=> Fumarate + L-Arginine (R01086, EC 4.3.2.1). Catalysed by argininosuccinate lyase: KALB_6448.
6. L-Arginine <=> CO2 + Ammonia. L-Arginine + 2 H2O <=> L-Ornithine + CO2 + 2 Ammonia (R13308, EC 3.5.3.27). Catalysed by arginine dihydrolase: KALB_8278.

Pantothenate biosynthesis, valine/L-aspartate => pantothenate (module M00119, complete in this genome)
1. L-Valine <=> 3-Methyl-2-oxobutanoic acid. Reaction R01214 (KALB_1950, KALB_4444, KALB_6128), as in step 5 of module M00019.
2. 3-Methyl-2-oxobutanoic acid <=> 2-Dehydropantoate. 5,10-Methylenetetrahydrofolate + 3-Methyl-2-oxobutanoic acid + H2O <=> Tetrahydrofolate + 2-Dehydropantoate (R01226, EC 2.1.2.11). Catalysed by 3-methyl-2-oxobutanoate hydroxymethyltransferase: KALB_1072.
3. 2-Dehydropantoate <=> (R)-Pantoate. (R)-Pantoate + NADP+ <=> 2-Dehydropantoate + NADPH + H+ (R02472, EC 1.1.1.169). Catalysed by 2-dehydropantoate 2-reductase: KALB_5720.
4. New starting compound: L-Aspartate <=> beta-Alanine. L-Aspartate <=> beta-Alanine + CO2 (R00489, EC 4.1.1.11, 4.1.1.15). Catalysed by aspartate 1-decarboxylase: KALB_2184, KALB_372; glutamate decarboxylase: KALB_4720.
5. (R)-Pantoate + beta-Alanine <=> Pantothenate. ATP + (R)-Pantoate + beta-Alanine <=> AMP + Diphosphate + Pantothenate (R02473, EC 6.3.2.1). Catalysed by pantoate--beta-alanine ligase: KALB_371, KALB_3894.

Leucine biosynthesis, 2-oxoisovalerate => 2-oxoisocaproate (module M00432, complete in this genome)
1. 3-Methyl-2-oxobutanoic acid + Acetyl-CoA <=> alpha-Isopropylmalate. alpha-Isopropylmalate + CoA <=> Acetyl-CoA + 3-Methyl-2-oxobutanoic acid + H2O (R01213, EC 2.3.3.13). Catalysed by 2-isopropylmalate synthase: KALB_263, KALB_7408.
2. alpha-Isopropylmalate <=> (2R,3S)-3-Isopropylmalate. alpha-Isopropylmalate <=> 2-Isopropylmaleate + H2O (R03968, EC 4.2.1.33). Catalysed by 3-isopropylmalate/(R)-2-methylmalate dehydratase large subunit: KALB_7401; 3-isopropylmalate/(R)-2-methylmalate dehydratase small subunit: KALB_7400. Then: (2R,3S)-3-Isopropylmalate <=> 2-Isopropylmaleate + H2O (R04001, EC 4.2.1.33). Catalysed by 3-isopropylmalate/(R)-2-methylmalate dehydratase large subunit: KALB_7401; 3-isopropylmalate/(R)-2-methylmalate dehydratase small subunit: KALB_7400.
3. (2R,3S)-3-Isopropylmalate => 4-Methyl-2-oxopentanoate. (2R,3S)-3-Isopropylmalate + NAD+ <=> (2S)-2-Isopropyl-3-oxosuccinate + NADH + H+ (R04426, EC 1.1.1.85). Catalysed by 3-isopropylmalate dehydrogenase: KALB_7412. Then: 4-Methyl-2-oxopentanoate + CO2 <=> (2S)-2-Isopropyl-3-oxosuccinate (R01652). Non-enzymatic.

dTDP-L-Rha biosynthesis, Glc-1P => dTDP-L-Rha (module M00793, complete in this genome)
1. D-Glucose 1-phosphate <=> dTDP-glucose. dTTP + D-Glucose 1-phosphate <=> Diphosphate + dTDP-glucose (R02328, EC 2.7.7.24). Catalysed by glucose-1-phosphate thymidylyltransferase: acuS6 (KALB_6571), KALB_8268.
2. dTDP-glucose <=> dTDP-4-oxo-6-deoxy-D-glucose. dTDP-glucose <=> dTDP-4-oxo-6-deoxy-D-glucose + H2O (R06513, EC 4.2.1.46). Catalysed by dTDP-glucose 4,6-dehydratase: acuS2 (KALB_6585), KALB_7929.
3. dTDP-4-oxo-6-deoxy-D-glucose <=> dTDP-4-dehydro-beta-L-rhamnose (R06514, EC 5.1.3.13). Catalysed by dTDP-4-dehydrorhamnose 3,5-epimerase: KALB_7854, KALB_8429.
4. dTDP-4-dehydro-beta-L-rhamnose <=> dTDP-L-rhamnose. dTDP-L-rhamnose + NADP+ <=> dTDP-4-dehydro-beta-L-rhamnose + NADPH + H+ (R02777, EC 1.1.1.133). Catalysed by dTDP-4-dehydrorhamnose reductase: KALB_7928.

C10-C20 isoprenoid biosynthesis, bacteria (module M00364, complete in this genome)
1. Dimethylallyl diphosphate + Isopentenyl diphosphate <=> Geranyl diphosphate. Dimethylallyl diphosphate + Isopentenyl diphosphate <=> Diphosphate + Geranyl diphosphate (R01658, EC 2.5.1.1). Catalysed by geranylgeranyl diphosphate synthase, type I: KALB_4045, KALB_6731, KALB_679.
2. Geranyl diphosphate + Isopentenyl diphosphate <=> trans,trans-Farnesyl diphosphate. Geranyl diphosphate + Isopentenyl diphosphate <=> Diphosphate + trans,trans-Farnesyl diphosphate (R02003, EC 2.5.1.10). Catalysed by geranylgeranyl diphosphate synthase, type I: KALB_4045, KALB_6731, KALB_679.
3. trans,trans-Farnesyl diphosphate + Isopentenyl diphosphate <=> Geranylgeranyl diphosphate. trans,trans-Farnesyl diphosphate + Isopentenyl diphosphate <=> Diphosphate + Geranylgeranyl diphosphate (R02061, EC 2.5.1.29). Catalysed by geranylgeranyl diphosphate synthase, type I: KALB_4045, KALB_6731, KALB_679.

Heme biosynthesis, plants and bacteria, glutamate => heme (module M00121, partly present)
1. L-Glutamate <=> L-Glutamyl-tRNA(Glu). tRNA(Glu) + L-Glutamate + ATP <=> L-Glutamyl-tRNA(Glu) + Diphosphate + AMP (R05578, EC 6.1.1.17). Catalysed by glutamyl-tRNA synthetase: KALB_5679, acuX1 (KALB_6558).
2. L-Glutamyl-tRNA(Glu) <=> (S)-4-Amino-5-oxopentanoate. Reaction R04109 (KALB_8349), as in step 1 of module M00846.
3. (S)-4-Amino-5-oxopentanoate <=> 5-Aminolevulinate. Reaction R02272 (KALB_8330, KALB_8419), as in step 2 of module M00846.
4. 5-Aminolevulinate <=> Porphobilinogen. Reaction R00036 (KALB_8346), as in step 3 of module M00846.
5. Porphobilinogen <=> Hydroxymethylbilane. Reaction R00084 (KALB_8348), as in step 4 of module M00846.
6. Hydroxymethylbilane <=> Uroporphyrinogen III. Reaction R03165 (KALB_1014, KALB_8347), as in step 5 of module M00846.
7. Uroporphyrinogen III <=> Coproporphyrinogen III. Uroporphyrinogen III <=> Coproporphyrinogen III + 4 CO2 (R03197, EC 4.1.1.37). Catalysed by uroporphyrinogen decarboxylase: KALB_6808.
8. Coproporphyrinogen III <=> Protoporphyrinogen IX. Reaction R03220 or R06895. No gene is listed for this step.
9. Protoporphyrinogen IX <=> Protoporphyrin. Protoporphyrinogen IX + 3 Oxygen <=> Protoporphyrin + 3 Hydrogen peroxide (R03222, EC 1.3.3.4). Catalysed by protoporphyrinogen/coproporphyrinogen III oxidase: KALB_1818, KALB_6807. Alternatively: Protoporphyrinogen IX + 3 Quinone <=> Protoporphyrin + 3 Hydroquinone (R09489, EC 1.3.5.3). Catalysed by menaquinone-dependent protoporphyrinogen oxidase: KALB_3647.
10. Protoporphyrin <=> Heme. Protoporphyrin + Fe2+ <=> Heme + 2 H+ (R00310, EC 4.98.1.1). Catalysed by protoporphyrin/coproporphyrin ferrochelatase: KALB_3004.

Riboflavin biosynthesis, plants and bacteria, GTP => riboflavin/FMN/FAD (module M00125, partly present)
1. GTP <=> 2,5-Diamino-6-(5-phospho-D-ribosylamino)pyrimidin-4(3H)-one. GTP + 4 H2O <=> Formate + 2,5-Diamino-6-(5-phospho-D-ribosylamino)pyrimidin-4(3H)-one + 2 Orthophosphate (R00425, EC 3.5.4.25). Catalysed by GTP cyclohydrolase II: KALB_2273; 3,4-dihydroxy 2-butanone 4-phosphate synthase / GTP cyclohydrolase II: KALB_2783.
2. 2,5-Diamino-6-(5-phospho-D-ribosylamino)pyrimidin-4(3H)-one <=> 5-Amino-6-(5'-phosphoribosylamino)uracil. 2,5-Diamino-6-(5-phospho-D-ribosylamino)pyrimidin-4(3H)-one + H2O <=> 5-Amino-6-(5'-phosphoribosylamino)uracil + Ammonia (R03459, EC 3.5.4.26). Catalysed by diaminohydroxyphosphoribosylaminopyrimidine deaminase / 5-amino-6-(5-phosphoribosylamino)uracil reductase: KALB_2781.
3. 5-Amino-6-(5'-phosphoribosylamino)uracil <=> 5-Amino-6-(5'-phospho-D-ribitylamino)uracil. 5-Amino-6-(5'-phospho-D-ribitylamino)uracil + NADP+ <=> 5-Amino-6-(5'-phosphoribosylamino)uracil + NADPH + H+ (R03458, EC 1.1.1.193). Catalysed by diaminohydroxyphosphoribosylaminopyrimidine deaminase / 5-amino-6-(5-phosphoribosylamino)uracil reductase: KALB_2781.
4. 5-Amino-6-(5'-phospho-D-ribitylamino)uracil <=> 5-Amino-6-(1-D-ribitylamino)uracil. Reaction R07280. No gene is listed for this step.
5. New starting compound: D-Ribulose 5-phosphate <=> L-3,4-Dihydroxybutan-2-one 4-phosphate. D-Ribulose 5-phosphate <=> L-3,4-Dihydroxybutan-2-one 4-phosphate + Formate (R07281, EC 4.1.99.12). Catalysed by 3,4-dihydroxy 2-butanone 4-phosphate synthase / GTP cyclohydrolase II: KALB_2783.
6. 5-Amino-6-(1-D-ribitylamino)uracil + L-3,4-Dihydroxybutan-2-one 4-phosphate <=> 6,7-Dimethyl-8-(D-ribityl)lumazine. 5-Amino-6-(1-D-ribitylamino)uracil + L-3,4-Dihydroxybutan-2-one 4-phosphate <=> 6,7-Dimethyl-8-(D-ribityl)lumazine + 2 H2O + Orthophosphate (R04457, EC 2.5.1.78). Catalysed by 6,7-dimethyl-8-ribityllumazine synthase: KALB_2784.
7. 6,7-Dimethyl-8-(D-ribityl)lumazine <=> Riboflavin. 2 6,7-Dimethyl-8-(D-ribityl)lumazine <=> Riboflavin + 5-Amino-6-(1-D-ribitylamino)uracil (R00066, EC 2.5.1.9). Catalysed by riboflavin synthase: KALB_2782.
8. Riboflavin <=> FMN. ATP + Riboflavin <=> ADP + FMN (R00549, EC 2.7.1.26). Catalysed by riboflavin kinase / FMN adenylyltransferase: KALB_7197.
9. FMN <=> FAD. ATP + FMN <=> Diphosphate + FAD (R00161, EC 2.7.7.2). Catalysed by riboflavin kinase / FMN adenylyltransferase: KALB_7197.

Lysine biosynthesis, DAP aminotransferase pathway, aspartate => lysine (module M00527, partly present)
1. L-Aspartate <=> 4-Phospho-L-aspartate. Reaction R00480 (KALB_269, KALB_3667, KALB_438), as in step 1 of module M00018.
2. 4-Phospho-L-aspartate <=> L-Aspartate 4-semialdehyde. Reaction R02291 (KALB_270), as in step 2 of module M00018.
3. L-Aspartate 4-semialdehyde <=> (2S,4S)-4-Hydroxy-2,3,4,5-tetrahydrodipicolinate. L-Aspartate 4-semialdehyde + Pyruvate <=> (2S,4S)-4-Hydroxy-2,3,4,5-tetrahydrodipicolinate + H2O (R10147, EC 4.3.3.7). Catalysed by 4-hydroxy-tetrahydrodipicolinate synthase: KALB_3527, KALB_6023, KALB_6419, KALB_7179.
4. (2S,4S)-4-Hydroxy-2,3,4,5-tetrahydrodipicolinate <=> 2,3,4,5-Tetrahydrodipicolinate. 2,3,4,5-Tetrahydrodipicolinate + NAD+ + H2O <=> (2S,4S)-4-Hydroxy-2,3,4,5-tetrahydrodipicolinate + NADH + H+ (R04198, EC 1.17.1.8). Catalysed by 4-hydroxy-tetrahydrodipicolinate reductase: KALB_7191. Alternatively: 2,3,4,5-Tetrahydrodipicolinate + NADP+ + H2O <=> (2S,4S)-4-Hydroxy-2,3,4,5-tetrahydrodipicolinate + NADPH + H+ (R04199, EC 1.17.1.8). Catalysed by 4-hydroxy-tetrahydrodipicolinate reductase: KALB_7191.
5. 2,3,4,5-Tetrahydrodipicolinate <=> LL-2,6-Diaminoheptanedioate. Reaction R07613. No gene is listed for this step.
6. LL-2,6-Diaminoheptanedioate <=> meso-2,6-Diaminoheptanedioate (R02735, EC 5.1.1.7). Catalysed by diaminopimelate epimerase: KALB_6664.
7. meso-2,6-Diaminoheptanedioate <=> L-Lysine. meso-2,6-Diaminoheptanedioate <=> L-Lysine + CO2 (R00451, EC 4.1.1.20). Catalysed by diaminopimelate decarboxylase: KALB_1481, KALB_6226, KALB_7630, KALB_8494.

Menaquinone biosynthesis, chorismate (+ polyprenyl-PP) => menaquinol (module M00116, partly present)
1. Chorismate <=> Isochorismate (R01717, EC 5.4.4.2). Catalysed by isochorismate synthase: KALB_4806; menaquinone-specific isochorismate synthase: KALB_8310.
2. Isochorismate <=> 2-Succinyl-5-enolpyruvyl-6-hydroxy-3-cyclohexene-1-carboxylate. Isochorismate + 2-Oxoglutarate <=> 2-Succinyl-5-enolpyruvyl-6-hydroxy-3-cyclohexene-1-carboxylate + CO2 (R08165, EC 2.2.1.9). Catalysed by 2-succinyl-5-enolpyruvyl-6-hydroxy-3-cyclohexene-1-carboxylate synthase: KALB_8312.
3. 2-Succinyl-5-enolpyruvyl-6-hydroxy-3-cyclohexene-1-carboxylate <=> (1R,6R)-6-Hydroxy-2-succinylcyclohexa-2,4-diene-1-carboxylate. Reaction R08166. No gene is listed for this step.
4. (1R,6R)-6-Hydroxy-2-succinylcyclohexa-2,4-diene-1-carboxylate <=> 2-Succinylbenzoate. 2-Succinylbenzoate + H2O <=> (1R,6R)-6-Hydroxy-2-succinylcyclohexa-2,4-diene-1-carboxylate (R04031, EC 4.2.1.113). Catalysed by o-succinylbenzoate synthase: KALB_2318, KALB_3976, KALB_538, KALB_5703, KALB_5739.
5. 2-Succinylbenzoate <=> 2-Succinylbenzoyl-CoA. ATP + 2-Succinylbenzoate + CoA <=> AMP + Diphosphate + 2-Succinylbenzoyl-CoA (R04030, EC 6.2.1.26). Catalysed by o-succinylbenzoate---CoA ligase: KALB_8314.
6. 2-Succinylbenzoyl-CoA <=> 1,4-Dihydroxy-2-naphthoyl-CoA. 2-Succinylbenzoyl-CoA <=> 1,4-Dihydroxy-2-naphthoyl-CoA + H2O (R07263, EC 4.1.3.36). Catalysed by naphthoate synthase: KALB_8313.
7. 1,4-Dihydroxy-2-naphthoyl-CoA <=> 1,4-Dihydroxy-2-naphthoate. Reaction R07262. No gene is listed for this step.
8. 1,4-Dihydroxy-2-naphthoate + all-trans-Polyprenyl diphosphate <=> Demethylmenaquinol. all-trans-Polyprenyl diphosphate + 1,4-Dihydroxy-2-naphthoate <=> Demethylmenaquinol + Diphosphate + CO2 (R10757, EC 2.5.1.74). Catalysed by 1,4-dihydroxy-2-naphthoate polyprenyltransferase: KALB_8316.
9. Demethylmenaquinol <=> Menaquinol. Demethylmenaquinol + S-Adenosyl-L-methionine <=> Menaquinol + S-Adenosyl-L-homocysteine (R09736, EC 2.1.1.163). Catalysed by demethylmenaquinone methyltransferase / 2-methoxy-6-polyprenyl-1,4-benzoquinol methylase: KALB_8305.

Photorespiration (module M00532, partly present)
1. D-Ribulose 1,5-bisphosphate <=> 2-Phosphoglycolate + 3-Phospho-D-glycerate. Reaction R03140. No gene is listed for this step.
2. 2-Phosphoglycolate <=> Glycolate. 2-Phosphoglycolate + H2O <=> Glycolate + Orthophosphate (R01334, EC 3.1.3.18). Catalysed by phosphoglycolate phosphatase: KALB_1555, KALB_576.
3. Glycolate + Oxygen <=> Glyoxylate + Hydrogen peroxide (R00475, EC 1.1.3.15). Catalysed by glycolate dehydrogenase FAD-linked subunit: KALB_6037, KALB_8625.
4. Hydrogen peroxide <=> Oxygen. 2 Hydrogen peroxide <=> Oxygen + 2 H2O (R00009, EC 1.11.1.6). Catalysed by catalase: KALB_1202, KALB_274, KALB_4545, KALB_6345.
5. From the product of step 3: Glyoxylate + L-Glutamate <=> 2-Oxoglutarate + Glycine. Glycine + 2-Oxoglutarate <=> Glyoxylate + L-Glutamate (R00372, EC 2.6.1.44, 2.6.1.-). Catalysed by alanine-glyoxylate transaminase / serine-glyoxylate transaminase / serine-pyruvate transaminase: KALB_2700; 2-aminoadipate transaminase: KALB_8832.
  Alternative to step 5: Glyoxylate => Glycine. L-Alanine + Glyoxylate <=> Pyruvate + Glycine (R00369, EC 2.6.1.44, 2.6.1.-). Catalysed by alanine-glyoxylate transaminase / serine-glyoxylate transaminase / serine-pyruvate transaminase: KALB_2700; 2-aminoadipate transaminase: KALB_8832.
6. Glycine <=> L-Serine. 5,10-Methylenetetrahydrofolate + Glycine + H2O <=> Tetrahydrofolate + L-Serine (R00945, EC 2.1.2.1). Catalysed by glycine hydroxymethyltransferase: KALB_2819, KALB_8116.
7. L-Serine + Glyoxylate <=> Hydroxypyruvate + Glycine (R00588, EC 2.6.1.45). Catalysed by alanine-glyoxylate transaminase / serine-glyoxylate transaminase / serine-pyruvate transaminase: KALB_2700.
8. Hydroxypyruvate <=> D-Glycerate. Reaction R01388 or R01392. No gene is listed for this step.
9. D-Glycerate <=> 3-Phospho-D-glycerate. Reaction R01514. No gene is listed for this step.
10. From the product of step 7: Glycine <=> Ammonia. Glycine + Tetrahydrofolate + NAD+ <=> 5,10-Methylenetetrahydrofolate + Ammonia + CO2 + NADH + H+ (R01221, EC 1.4.1.27). Catalysed by glycine cleavage system P protein (glycine dehydrogenase): KALB_3683; dihydrolipoyl dehydrogenase: KALB_1941; glycine cleavage system T protein (aminomethyltransferase): KALB_1948, KALB_8114; glycine cleavage system H protein: KALB_3677, KALB_8115.

Shikimate pathway, phosphoenolpyruvate + erythrose-4P => chorismate (module M00022, partly present)
1. Phosphoenolpyruvate + D-Erythrose 4-phosphate <=> 2-Dehydro-3-deoxy-D-arabino-heptonate 7-phosphate. Phosphoenolpyruvate + D-Erythrose 4-phosphate + H2O <=> 2-Dehydro-3-deoxy-D-arabino-heptonate 7-phosphate + Orthophosphate (R01826, EC 2.5.1.54). Catalysed by 3-deoxy-7-phosphoheptulonate synthase: KALB_1414, KALB_1999, KALB_4808.
2. 2-Dehydro-3-deoxy-D-arabino-heptonate 7-phosphate <=> 3-Dehydroquinate. 2-Dehydro-3-deoxy-D-arabino-heptonate 7-phosphate <=> 3-Dehydroquinate + Orthophosphate (R03083, EC 4.2.3.4). Catalysed by 3-dehydroquinate synthase: KALB_2743.
3. 3-Dehydroquinate <=> 3-Dehydroshikimate. 3-Dehydroquinate <=> 3-Dehydroshikimate + H2O (R03084, EC 4.2.1.10). Catalysed by 3-dehydroquinate dehydratase II: KALB_2744.
4. 3-Dehydroshikimate <=> Shikimate. Reaction R02413. No gene is listed for this step.
5. Shikimate <=> Shikimate 3-phosphate. ATP + Shikimate <=> ADP + Shikimate 3-phosphate (R02412, EC 2.7.1.71). Catalysed by shikimate kinase: KALB_2742.
6. Shikimate 3-phosphate <=> 5-O-(1-Carboxyvinyl)-3-phosphoshikimate. Phosphoenolpyruvate + Shikimate 3-phosphate <=> Orthophosphate + 5-O-(1-Carboxyvinyl)-3-phosphoshikimate (R03460, EC 2.5.1.19). Catalysed by 3-phosphoshikimate 1-carboxyvinyltransferase: KALB_7874.
7. 5-O-(1-Carboxyvinyl)-3-phosphoshikimate <=> Chorismate. 5-O-(1-Carboxyvinyl)-3-phosphoshikimate <=> Chorismate + Orthophosphate (R01714, EC 4.2.3.5). Catalysed by chorismate synthase: KALB_2741.

Tryptophan biosynthesis, chorismate => tryptophan (module M00023, partly present)
1. Chorismate <=> Anthranilate. Chorismate + Ammonia <=> Anthranilate + Pyruvate + H2O (R00985, EC 4.1.3.27). Catalysed by anthranilate synthase component I: KALB_7044. Alternatively: Chorismate + L-Glutamine <=> Anthranilate + Pyruvate + L-Glutamate (R00986, EC 4.1.3.27). Catalysed by anthranilate synthase component I: KALB_7044.
